pyrimidine deoxyribonucleotides de novo biosynthesis II in an organism or community that the file does not name
Subsystem of B_fragilis_NCTC9343 (cumbof/muODE), a genome-scale metabolic model of an organism or community that the file does not name. It holds 38 reactions and 6 genes.

reaction | equation | compartment | EC | gene rule | PMID
NAD+ phosphohydrolase | H2O + NAD => 2 H+ + AMP + Nicotinamide ribonucleotide | cytosol | 3.6.1.23, 3.6.1.9 | NC_003228_3_262 or NC_003228_3_3050 | -
ATP:2'-deoxy-5-hydroxymethylcytidine-5'-diphosphate phosphotransferase | ATP + 2'-Deoxy-5-hydroxymethylcytidine-5'-diphosphate <=> ADP + 2'-Deoxy-5-hydroxymethylcytidine-5'-triphosphate | cytosol | 2.7.4.6 | NC_003228_3_3670 | -
ATP:5-hydroxymethyldeoxycytidylate phosphotransferase | ADP + 2'-Deoxy-5-hydroxymethylcytidine-5'-diphosphate <=> H+ + ATP + 5-Hydroxymethyldeoxycytidylate | cytosol | 2.7.4.12, 2.7.4.13, 2.7.4.9 | - | -
ATP:UDP phosphotransferase | ATP + UDP <=> ADP + UTP | cytosol | 2.7.4.6 | NC_003228_3_3670 | -
Uridine triphosphate pyrophosphohydrolase | H2O + UTP => 2 H+ + PPi + UMP | cytosol | 3.6.1.23, 3.6.1.9 | NC_003228_3_262 or NC_003228_3_3050 | -
Anaerobic Uridine desoxribonucleotide-triphosphate reductase | H+ + UTP + Formate => CO2 + H2O + dUTP | cytosol | 1.1.98.6 | NC_003228_3_3421 | -
dUTP nucleotidohydrolase | H2O + dUTP => 2 H+ + PPi + dUMP | cytosol | 3.6.1.23, 3.6.1.9 | NC_003228_3_262 or NC_003228_3_3050 | -
ATP:dUMP phosphotransferase | H+ + ATP + dUMP <=> ADP + dUDP | cytosol | 2.7.4.12, 2.7.4.13, 2.7.4.9 | - | -
ATP:dUDP phosphotransferase | ATP + dUDP <=> ADP + dUTP | cytosol | 2.7.4.6 | NC_003228_3_3670 | -
5,10-Methylenetetrahydrofolate:dUMP C-methyltransferase | 5-10-Methylenetetrahydrofolate + dUMP => Dihydrofolate + dTMP | cytosol | 2.1.1.45 | NC_003228_3_3463 | -
ATP:dTMP phosphotransferase | H+ + ATP + dTMP <=> ADP + dTDP | cytosol | 2.7.4.12, 2.7.4.13, 2.7.4.9 | - | -
ATP:dTDP phosphotransferase | ATP + dTDP <=> ADP + TTP | cytosol | 2.7.4.6 | NC_003228_3_3670 | -
TMDSf | 5-10-Methylenetetrahydrofolate + dUMP + FMNH2 <=> H+ + FMN + Tetrahydrofolate + dTMP | cytosol | 2.1.1.45 | NC_003228_3_3463 | -
FAD nucleotidohydrolase | H2O + FAD => 2 H+ + AMP + FMN | cytosol | 3.6.1.23, 3.6.1.9 | NC_003228_3_262 or NC_003228_3_3050 | -
UDP-glucose glucophosphohydrolase | H2O + UDP-glucose => 2 H+ + UMP + Glucose-1-phosphate | cytosol | 3.6.1.23, 3.6.1.9 | NC_003228_3_262 or NC_003228_3_3050 | -
ATP:GDP phosphotransferase | ATP + GDP <=> ADP + GTP | cytosol | 2.7.4.6 | NC_003228_3_3670 | -
ATP:nucleoside-diphosphate phosphotransferase | ATP + NDP <=> ADP + NTP | cytosol | 2.7.4.6 | NC_003228_3_3670 | -
GTP diphosphohydrolase (diphosphate-forming) | H2O + GTP => 2 H+ + PPi + GMP | cytosol | 3.6.1.23, 3.6.1.9 | NC_003228_3_262 or NC_003228_3_3050 | -
3'-phosphoadenylyl-sulfate sulfohydrolase | H2O + 3-phosphoadenylylsulfate => 2 H+ + Adenosine 3-5-bisphosphate + Sulfate | cytosol | 3.6.1.23, 3.6.1.9 | NC_003228_3_262 or NC_003228_3_3050 | -
ATP:CDP phosphotransferase | ATP + CDP <=> ADP + CTP | cytosol | 2.7.4.6 | NC_003228_3_3670 | -
Anaerobic Cytosine desoxribonucleotide-triphosphate reductase | H+ + Formate + CTP => CO2 + H2O + dCTP | cytosol | 1.1.98.6 | NC_003228_3_3421 | -
ATP:dCDP phosphotransferase | ATP + dCDP <=> ADP + dCTP | cytosol | 2.7.4.6 | NC_003228_3_3670 | -
ATP:IDP phosphotransferase | ATP + IDP <=> ADP + ITP | cytosol | 2.7.4.6 | NC_003228_3_3670 | -
Inosine 5'-triphosphate pyrophosphohydrolase | H2O + ITP => 2 H+ + PPi + IMP | cytosol | 3.6.1.23, 3.6.1.9 | NC_003228_3_262 or NC_003228_3_3050 | -
ATP:dADP phosphotransferase | ATP + dADP <=> ADP + dATP | cytosol | 2.7.4.6 | NC_003228_3_3670 | -
XTP pyrophosphohydrolase | H2O + XTP => 2 H+ + PPi + XMP | cytosol | 3.6.1.23, 3.6.1.9 | NC_003228_3_262 or NC_003228_3_3050 | -
Deamino-NAD+ nucleotidohydrolase | H2O + Deamido-NAD => 2 H+ + AMP + Nicotinate ribonucleotide | cytosol | 3.6.1.23, 3.6.1.9 | NC_003228_3_262 or NC_003228_3_3050 | -
Dephospho-CoA nucleotidohydrolase | H2O + Dephospho-CoA => 2 H+ + AMP + Phosphopantetheine | cytosol | 3.6.1.23, 3.6.1.9 | NC_003228_3_262 or NC_003228_3_3050 | -
ATP:dIDP phosphotransferase | ATP + dIDP <=> ADP + dITP | cytosol | 2.7.4.6 | NC_003228_3_3670 | -
2'-Deoxyinosine-5'-triphosphate pyrophosphohydrolase | H2O + dITP => 2 H+ + PPi + dIMP | cytosol | 3.6.1.23, 3.6.1.9 | NC_003228_3_262 or NC_003228_3_3050 | -
Dinucleotide nucleotidohydrolase | H2O + Dinucleotide => 2 Mononucleotide | cytosol | 3.6.1.23, 3.6.1.9 | NC_003228_3_262 or NC_003228_3_3050 | -
ATP:deoxynucleoside-phosphate phosphotransferase | ATP + Deoxynucleoside phosphate <=> ADP + Deoxynucleoside diphosphate | cytosol | 2.7.4.25, 2.7.4.14, 2.7.4.13 | - | -
inosine triphosphate pyrophosphatase | H2O + 6-Thioinosine-5'-triphosphate => H+ + PPi + 6-Thioinosine 5'-monophosphate | cytosol | 3.6.1.23, 3.6.1.9 | NC_003228_3_262 or NC_003228_3_3050 | -
Anaerobic Adenosine desoxribonucleotide-triphosphate reductase | H+ + ATP + Formate => CO2 + H2O + dATP | cytosol | 1.1.98.6 | NC_003228_3_3421 | -
Anaerobic Guanine desoxribonucleotide-triphosphate reductase | H+ + Formate + GTP => CO2 + H2O + dGTP | cytosol | 1.1.98.6 | NC_003228_3_3421 | -
2'-Deoxyguanosine 5'-triphosphate diphosphohydrolase | H2O + dGTP => 2 H+ + PPi + dGMP | cytosol | 3.6.1.23, 3.6.1.9 | NC_003228_3_262 or NC_003228_3_3050 | -
ATP:(d)GMP phosphotransferase | H+ + ATP + dGMP <=> ADP + dGDP | cytosol | 2.7.4.8 | NC_003228_3_3436 | -
ATP:dGDP phosphotransferase | ATP + dGDP <=> ADP + dGTP | cytosol | 2.7.4.6 | NC_003228_3_3670 | -